One subsystem of EMBL GEMs Pseudoramibacter alactolyticus ATCC 23263, a genome-scale metabolic model of Pseudoramibacter alactolyticus ATCC 23263: 104 reactions and 78 genes.
The model file names no subsystems; reactions are grouped by the subsystem or pathway that their identifiers have in BiGG, VMH, KEGG or MetaCyc, so a group may be only a fragment of its pathway.

- 4-amino-4-deoxychorismate -> 4-Aminobenzoate + H+ + Pyruvate in the cytosol. 4-aminobenzoate synthase (EC 4.1.3.38), encoded by mltG.
- Glyceraldehyde 3-phosphate + H+ + Pyruvate -> CO2 + 1-deoxy-D-xylulose 5-phosphate in the cytosol. 1-deoxy-D-xylulose 5-phosphate synthase (EC 2.2.1.7), encoded by HMPREF0721_RS09110.
- 1-deoxy-D-xylulose 5-phosphate + H+ + NADPH -> 2-C-methyl-D-erythritol 4-phosphate + NADP+ in the cytosol. 1-deoxy-D-xylulose reductoisomerase (EC 1.1.1.267), encoded by HMPREF0721_RS09115.
- 2-C-methyl-D-erythritol 4-phosphate + CTP + H+ -> 4-(cytidine 5'-diphospho)-2-C-methyl-D-erythritol + Diphosphate in the cytosol. 2-C-methyl-D-erythritol 4-phosphate cytidylyltransferase (EC 2.7.7.60), encoded by ispD or HMPREF0721_RS03305.
- 4-(cytidine 5'-diphospho)-2-C-methyl-D-erythritol + ATP -> 2-phospho-4-(cytidine 5'-diphospho)-2-C-methyl-D-erythritol + ADP + H+ in the cytosol. 4-(cytidine 5'-diphospho)-2-C-methyl-D-erythritol kinase (EC 2.7.1.148), encoded by WP_006598754.1.
- 2-phospho-4-(cytidine 5'-diphospho)-2-C-methyl-D-erythritol -> 2-C-methyl-D-erythritol 2,4-cyclodiphosphate + CMP in the cytosol. 2-C-methyl-D-erythritol 2,4-cyclodiphosphate synthase (EC 4.6.1.12), encoded by WP_006599131.1.
- 2-C-methyl-D-erythritol 2,4-cyclodiphosphate + NADH -> 1-hydroxy-2-methyl-2-(E)-butenyl 4-diphosphate + H2O + NAD+ in the cytosol. 2C-methyl-D-erythritol 2,4 cyclodiphosphate dehydratase, encoded by ispG or HMPREF0721_RS07430.
- H+ + 1-hydroxy-2-methyl-2-(E)-butenyl 4-diphosphate + NADH -> Dimethylallyl diphosphate + H2O + NAD+ in the cytosol. 1-hydroxy-2-methyl-2-(E)-butenyl 4-diphosphate reductase (dmpp) (EC 1.17.1.2), encoded by HMPREF0721_RS04795.
- Dimethylallyl diphosphate + Isopentenyl diphosphate -> Geranyl diphosphate + Diphosphate in the cytosol. Dimethylallyltranstransferase (EC 2.5.1.1), encoded by HMPREF0721_RS02515 or HMPREF0721_RS11095.
- Geranyl diphosphate + Isopentenyl diphosphate -> Farnesyl diphosphate + Diphosphate in the cytosol. Geranyltranstransferase (EC 2.5.1.10), encoded by HMPREF0721_RS02515 or HMPREF0721_RS11095.
- Farnesyl diphosphate + 5 Isopentenyl diphosphate -> All-trans-Octaprenyl diphosphate + 5 Diphosphate in the cytosol. Octaprenyl pyrophosphate synthase (EC 2.5.1.90), encoded by HMPREF0721_RS11095.
- 1,4-Dihydroxy-2-naphthoate + All-trans-Octaprenyl diphosphate -> 2-Demethylmenaquinone 8 + CO2 + H+ + Diphosphate in the cytosol. 1,4-dihydroxy-2-naphthoate octaprenyltransferase, encoded by HMPREF0721_RS11100.
- Farnesyl diphosphate + 8 Isopentenyl diphosphate -> 8 Diphosphate + Undecaprenyl diphosphate in the cytosol. Undecaprenyl diphosphate synthase (EC 2.5.1, 2.5.1.31, 2.5.1.), encoded by HMPREF0721_RS03470.
- Isopentenyl diphosphate <-> Dimethylallyl diphosphate in the cytosol. Isopentenyl-diphosphate D-isomerase (EC 5.3.3.2), encoded by HMPREF0721_RS11525.
- H+ + 1-hydroxy-2-methyl-2-(E)-butenyl 4-diphosphate + NADH -> H2O + Isopentenyl diphosphate + NAD+ in the cytosol. 1-hydroxy-2-methyl-2-(E)-butenyl 4-diphosphate reductase (ipdp) (EC 1.17.1.2), encoded by HMPREF0721_RS04795.
- 1-deoxy-D-xylulose 5-phosphate + NAD+ + O-Phospho-4-hydroxy-L-threonine -> CO2 + H+ + 2 H2O + NADH + Pyridoxine 5'-phosphate + Phosphate in the cytosol. Pyridoxine 5'-phosphate synthase, encoded by pdxA.
- O2 + Pyridoxine 5'-phosphate -> Hydrogen peroxide + Pyridoxal 5'-phosphate in the cytosol. Pyridoxine 5'-phosphate oxidase (EC 1.4.3.5), encoded by HMPREF0721_RS03975.
- L-Alanine + Pyridoxal 5'-phosphate -> Pyridoxamine 5'-phosphate + Pyruvate in the cytosol. Alanine transaminase, no gene assigned.
- H2O + Pyridoxamine 5'-phosphate -> Phosphate + Pyridoxamine in the cytosol. Hypothetical enyme (EC 3.1.3.74), encoded by HMPREF0721_RS10110.
- ATP + Pyridoxamine -> ADP + H+ + Pyridoxamine 5'-phosphate in the cytosol. Pyridoxamine kinase (EC 2.7.1.35), no gene assigned.
- H2O + O2 + Pyridoxamine 5'-phosphate -> Hydrogen peroxide + Ammonium + Pyridoxal 5'-phosphate in the cytosol. Pyridoxamine 5'-phosphate oxidase (EC 1.4.3.5), encoded by HMPREF0721_RS03975.
- H2O + Pyridoxal 5'-phosphate -> Phosphate + Pyridoxal in the cytosol. Pyridoxal 5-phosphate phosphatase (EC 3.1.3.74), encoded by HMPREF0721_RS10110 or HMPREF0721_RS10145.
- ATP + Pyridoxal -> ADP + H+ + Pyridoxal 5'-phosphate in the cytosol. Pyridoxal kinase (EC 2.7.1.35), no gene assigned.
- H2O + Pyridoxine 5'-phosphate -> Phosphate + Pyridoxine in the cytosol. Pyridoxine 5-phosphate phosphatase (EC 3.1.3.74), encoded by HMPREF0721_RS10110 or HMPREF0721_RS10145.
- ATP + L-Cysteine + 1-deoxy-D-xylulose 5-phosphate + L-Tyrosine -> 4-Methyl-5-(2-phosphoethyl)-thiazole + L-Alanine + AMP + CO2 + H+ + H2O + Diphosphate + 4-Hydroxy-benzyl alcohol in the cytosol. Thiazole phosphate synthesis, encoded by HMPREF0721_RS02545 and thiI.
- 2-Methyl-4-amino-5-hydroxymethylpyrimidine diphosphate + 4-Methyl-5-(2-phosphoethyl)-thiazole + H+ -> Diphosphate + Thiamin monophosphate in the cytosol. Thiamine-phosphate diphosphorylase (EC 2.5.1.3), no gene assigned.
- ATP + Thiamin monophosphate -> ADP + Thiamine diphosphate in the cytosol. Thiamine-phosphate kinase (EC 2.7.4.16), no gene assigned.
- 2 H2O + Thiamine diphosphate -> H+ + 2 Phosphate + Thiamin in the cytosol. Acidphosphatase (EC 3.1.3.2), no gene assigned.
- ATP + Thiamin -> ADP + H+ + Thiamin monophosphate in the cytosol. Thiamine kinase (EC 2.7.1.89), encoded by HMPREF0721_RS09660.
- 5-amino-1-(5-phospho-D-ribosyl)imidazole + H2O + NAD+ -> 4-Amino-2-methyl-5-phosphomethylpyrimidine + 2 Formate + 3 H+ + NADH in the cytosol. 4-amino-2-methyl-5-phosphomethylpyrimidine synthetase, encoded by thiC.
- 4-Amino-2-methyl-5-phosphomethylpyrimidine + ATP -> 2-Methyl-4-amino-5-hydroxymethylpyrimidine diphosphate + ADP in the cytosol. Phosphomethylpyrimidine kinase (EC 2.7.4.7), encoded by thiD.
- L-Aspartate + H+ -> Beta-Alanine + CO2 in the cytosol. Aspartate 1-decarboxylase (EC 4.1.1.15), encoded by panD.
- Beta-Alanine + ATP + (R)-Pantoate -> AMP + H+ + (R)-Pantothenate + Diphosphate in the cytosol. Pantothenate synthase (EC 6.3.2.1), encoded by panC.
- ATP + (R)-Pantothenate -> D-4'-Phosphopantothenate + ADP + H+ in the cytosol. Pantothenate kinase (EC 2.7.1.33), encoded by HMPREF0721_RS05255.
- D-4'-Phosphopantothenate + CTP + L-Cysteine -> N-((R)-4-Phosphopantothenoyl)-L-cysteine + CMP + H+ + Diphosphate in the cytosol. Phosphopantothenate-cysteine ligase (EC 6.3.2.5), encoded by coaBC or HMPREF0721_RS08935.
- N-((R)-4-Phosphopantothenoyl)-L-cysteine + H+ -> CO2 + Pantetheine 4'-phosphate in the cytosol. Phosphopantothenoylcysteine decarboxylase (EC 4.1.1.36), encoded by coaBC or HMPREF0721_RS08935.
- ATP + H+ + Pantetheine 4'-phosphate -> Dephospho-CoA + Diphosphate in the cytosol. Pantetheine-phosphate adenylyltransferase (EC 2.7.7.3), encoded by coaD.
- ATP + Dephospho-CoA -> ADP + CoA + H+ in the cytosol. Dephospho-CoA kinase (EC 2.7.1.24), encoded by WP_083798123.1.
- L-Aspartate + Menaquinone 8 -> H+ + Iminoaspartate + Menaquinol 8 in the cytosol. L-aspartate oxidase, no gene assigned.
- Dihydroxyacetone phosphate + Iminoaspartate -> 2 H2O + Phosphate + Quinolinate in the cytosol. Quinolinate synthase (EC 2.5.1.72), encoded by nadA.
- 2 H+ + 5-Phospho-alpha-D-ribose 1-diphosphate + Quinolinate -> CO2 + Nicotinate D-ribonucleotide + Diphosphate in the cytosol. Nicotinate-nucleotide diphosphorylase (carboxylating) (EC 2.4.2.19), encoded by nadC.
- Dethiobiotin + 2 Sulfur <-> Biotin + Hydrogen sulfide in the cytosol. Biotin synthase (EC 2.8.1.6), encoded by WP_006597641.1.
- S-Adenosyl-L-methionine + Dethiobiotin + Sulfur -> Biotin + 5'-Deoxyadenosine + H+ + L-Methionine in the cytosol. Biotin synthase (EC 2.8.1.6), encoded by bioB.
- 5'-Deoxyadenosine + H2O -> 5'-deoxyribose + Adenine in the cytosol. 5'-deoxyadenosine nuclosidase, no gene assigned.
- D-Ribulose 5-phosphate -> 3,4-dihydroxy-2-butanone 4-phosphate + Formate + H+ in the cytosol. 3,4-Dihydroxy-2-butanone-4-phosphate synthase (EC 4.1.99.12), encoded by HMPREF0721_RS01690.
- 4-(1-D-Ribitylamino)-5-aminouracil + 3,4-dihydroxy-2-butanone 4-phosphate -> 6,7-Dimethyl-8-(1-D-ribityl)lumazine + 2 H2O + Phosphate in the cytosol. Riboflavin synthase (EC 2.5.1.78), encoded by ribH or (HMPREF0721_RS01685 and ribH).
- 2 6,7-Dimethyl-8-(1-D-ribityl)lumazine -> 4-(1-D-Ribitylamino)-5-aminouracil + Riboflavin in the cytosol. Riboflavin synthase (EC 2.5.1.9), encoded by ribH or (HMPREF0721_RS01685 and ribH).
- ATP + Riboflavin -> ADP + FMN + H+ in the cytosol. Riboflavin kinase (EC 2.7.1.26), encoded by HMPREF0721_RS02925 or HMPREF0721_RS09890.
- ATP + FMN + H+ -> FAD + Diphosphate in the cytosol. FMN adenylyltransferase (EC 2.7.7.2), encoded by HMPREF0721_RS02925.
- 2,3-dihydroxybenzoylserine + H2O -> 2,3-Dihydroxybenzoate + L-Serine in the cytosol. 2,3-dihydroxybenzoylserine hydrolase, no gene assigned.
- 2,3-Dihydroxybenzoate + ATP + H+ -> (2,3-Dihydroxybenzoyl)adenylate + Diphosphate in the cytosol. 2,3-dihydroxybenzoate adenylate synthase (EC 2.7.7.58), no gene assigned.
- 3 (2,3-Dihydroxybenzoyl)adenylate + 3 L-seryl-AMP -> 6 AMP + Enterochelin + 6 H+ in the cytosol. Enterochelin synthase, no gene assigned.
- ATP + H+ + L-Serine <-> Diphosphate + L-seryl-AMP in the cytosol. (L-seryl)adenylate synthase, encoded by HMPREF0721_RS04260 or HMPREF0721_RS09015.
- ATP + Dihydropteroate + L-Glutamate -> ADP + 7,8-Dihydrofolate + H+ + Phosphate in the cytosol. Dihydrofolate synthase (EC 6.3.2.17), encoded by WP_083798175.1.
- 7,8-Dihydrofolate + H+ + NADPH <-> NADP+ + 5,6,7,8-Tetrahydrofolate in the cytosol. Dihydrofolate reductase (EC 1.5.1.3), encoded by HMPREF0721_RS09870.
- D-Erythrose 4-phosphate + H2O + NAD+ <-> 4-Phospho-D-erythronate + 2 H+ + NADH in the cytosol. Erythrose 4-phosphate dehydrogenase (EC 1.2.1.72), no gene assigned.
- 4-Phospho-D-erythronate + NAD+ <-> H+ + NADH + 2-Oxo-3-hydroxy-4-phosphobutanoate in the cytosol. Erythronate 4-phosphate (4per) dehydrogenase (EC 1.1.1.290), no gene assigned.
- L-Glutamate + 2-Oxo-3-hydroxy-4-phosphobutanoate <-> 2-Oxoglutarate + O-Phospho-4-hydroxy-L-threonine in the cytosol. O-Phospho-4-hydroxy-L-threonine:2-oxoglutarate aminotransferase (EC 2.6.1.52), encoded by serC.
- H2O + O-Phospho-4-hydroxy-L-threonine -> 4-Hydroxy-L-threonine + Phosphate in the cytosol. 4-Hydroxy-L-threonine synthase (EC 4.2.3.1), encoded by thrC.
- 4-Hydroxy-L-threonine + ATP -> ADP + H+ + O-Phospho-4-hydroxy-L-threonine in the cytosol. 4-Hydroxy-L-threonine kinase (EC 2.7.1), no gene assigned.
- FAD + H+ + NADH -> FADH2 + NAD+ in the cytosol. FAD reductase (EC 1.5.1.45), encoded by WP_006598867.1.
- ATP + GDP -> AMP + H+ + Guanosine 3',5'-bis(diphosphate) in the cytosol. GDP diphosphokinase (EC 2.7.6.5), encoded by HMPREF0721_RS01860.
- H2O + Guanosine 3',5'-bis(diphosphate) -> GDP + Diphosphate in the cytosol. Guanosine-3',5'-bis(diphosphate) 3'-diphosphatase (EC 3.1.7.2), encoded by mazG.
- Oxidized glutathione + H+ + NADPH <-> 2 Reduced glutathione + NADP+ in the cytosol. Glutathione oxidoreductase (EC 1.8.1.7), encoded by WP_083798118.1.
- GTP + H2O -> 2-Amino-4-hydroxy-6-(erythro-1,2,3-trihydroxypropyl)dihydropteridine triphosphate + Formate + H+ in the cytosol. GTP cyclohydrolase I (EC 3.5.4.16), no gene assigned.
- 2-Amino-4-hydroxy-6-(erythro-1,2,3-trihydroxypropyl)dihydropteridine triphosphate + H2O -> Dihydroneopterin monophosphate + H+ + Diphosphate in the cytosol. Dihydroneopterin triphosphate pyrophosphatase (EC 3.6.1.67), encoded by HMPREF0721_RS02360 or WP_006598645.1.
- Dihydroneopterin monophosphate + H2O -> Dihydroneopterin + Phosphate in the cytosol. Dihydroneopterin monophosphate dephosphorylase (EC 3.6.1.-), encoded by HMPREF0721_RS02360 or WP_006598645.1.
- GTP + 3 H2O -> 2,5-Diamino-6-(ribosylamino)-4-(3H)-pyrimidinone 5'-phosphate + Formate + 2 H+ + Diphosphate in the cytosol. GTP cyclohydrolase II (25drapp) (EC 3.5.4.25), encoded by HMPREF0721_RS01690.
- 2,5-Diamino-6-(ribosylamino)-4-(3H)-pyrimidinone 5'-phosphate + H+ + H2O -> 5-Amino-6-(5'-phosphoribosylamino)uracil + Ammonium in the cytosol. Diaminohydroxyphosphoribosylaminopryrimidine deaminase (25drapp) (EC 3.5.4.26), encoded by WP_040640160.1.
- 5-Amino-6-(5'-phosphoribosylamino)uracil + H+ + NADPH -> 5-Amino-6-(5'-phosphoribitylamino)uracil + NADP+ in the cytosol. 5-amino-6-(5-phosphoribosylamino)uracil reductase (EC 1.1.1.193), encoded by WP_040640160.1.
- 5-Amino-6-(5'-phosphoribitylamino)uracil + H2O -> 4-(1-D-Ribitylamino)-5-aminouracil + Phosphate in the cytosol. Pyrimidine phosphatase (EC 3.1.3.-), no gene assigned.
- ATP + GTP -> AMP + Guanosine 3'-diphosphate 5'-triphosphate + H+ in the cytosol. GTP diphosphokinase (EC 2.7.6.5), encoded by HMPREF0721_RS01860 or HMPREF0721_RS03740.
- Guanosine 3'-diphosphate 5'-triphosphate + H2O -> GTP + Diphosphate in the cytosol. Guanosine 3'-diphosphate 5'-triphosphate 3'-diphosphatase (EC 3.1.7.2), encoded by mazG.
- 4-Methyl-5-(2-hydroxyethyl)-thiazole + ATP -> 4-Methyl-5-(2-phosphoethyl)-thiazole + ADP + H+ in the cytosol. Hydroxyethylthiazole kinase (EC 2.7.1.50), encoded by WP_006598867.1 or thiM.
- 4-Amino-5-hydroxymethyl-2-methylpyrimidine + ATP -> 4-Amino-2-methyl-5-phosphomethylpyrimidine + ADP + H+ in the cytosol. Hydroxymethylpyrimidine kinase (ATP) (EC 2.7.1.49), encoded by thiD.
- 3-Methyl-2-oxobutanoate + H2O + 5,10-Methylenetetrahydrofolate -> 2-Dehydropantoate + 5,6,7,8-Tetrahydrofolate in the cytosol. 3-methyl-2-oxobutanoate hydroxymethyltransferase (EC 2.1.2.11), encoded by panB.
- 2-Dehydropantoate + H+ + NADPH -> NADP+ + (R)-Pantoate in the cytosol. 2-dehydropantoate 2-reductase (EC 1.1.1.169), encoded by ilvC.
- H2O + NAD+ -> AMP + 2 H+ + NMN in the cytosol. NAD diphosphatase (EC 3.6.1.9), encoded by HMPREF0721_RS01675 or WP_050787007.1.
- ATP + H+ + NMN -> NAD+ + Diphosphate in the cytosol. Nicotinamide-nucleotide adenylyltransferase (EC 2.7.7.18), encoded by WP_006598019.1.
- ATP + NAD+ -> ADP + H+ + NADP+ in the cytosol. NAD kinase (EC 2.7.1.23), encoded by HMPREF0721_RS05055.
- H2O + NAD+ -> ADPribose + H+ + Nicotinamide in the cytosol. NAD nucleosidase (EC 3.5.1.-), no gene assigned.
- H2O + Nicotinamide -> Nicotinate + Ammonium in the cytosol. Nicotinamidase (EC 3.5.1.19), encoded by HMPREF0721_RS00845.
- ATP + Deamino-NAD+ + Ammonium -> AMP + H+ + NAD+ + Diphosphate in the cytosol. NAD synthase (nh3) (EC 6.3.1.5), encoded by HMPREF0721_RS09135.
- O-Succinylbenzoyl-CoA -> CoA + 1,4-Dihydroxy-2-naphthoate in the cytosol. Naphthoate synthase (EC 4.1.3.36), no gene assigned.
- ATP + N Ribosylnicotinamide C11H15N2O5 -> ADP + H+ + NMN in the cytosol. Ribosylnicotinamide kinase (EC 2.7.1.22), encoded by WP_006597767.1.
- [2Fe-2S] iron-sulfur cluster + S-Adenosyl-L-methionine + Dethiobiotin -> [2Fe-1S] desulfurated iron-sulfur cluster + Biotin + 5'-Deoxyadenosine + H+ + L-Methionine in the cytosol. Biotin synthase, encoded by bioB.
- [2Fe-1S] desulfurated iron-sulfur cluster + IscS with bound sulfur + IscU scaffold protein -> 4 H+ + IscS sulfur acceptor protein + IscU with bound [2Fe-2S] cluster in the cytosol. ISC [2Fe-2S] regeneration, encoded by (HMPREF0721_RS04685 and sufU) or (sufU and HMPREF0721_RS10880).
- L-Cysteine + IscS sulfur acceptor protein -> L-Alanine + IscS with bound sulfur in the cytosol. ISC Cysteine desulfuration, encoded by HMPREF0721_RS04685 or HMPREF0721_RS10880.
- 4 H+ + IscU with bound [2Fe-2S] cluster -> [2Fe-2S] iron-sulfur cluster + IscU scaffold protein in the cytosol. ISC [2Fe-2S] Transfer, encoded by (HMPREF0721_RS04685 and sufU) or (sufU and HMPREF0721_RS10880).
- Coproporphyrinogen III + 2 H+ + O2 -> 2 CO2 + 2 H2O + Protoporphyrinogen IX in the cytosol. Coproporphyrinogen oxidase (O2 required) (EC 1.3.3.3), encoded by WP_006597836.1.
- 1.5 O2 + Protoporphyrinogen IX -> 3 H2O + Protoporphyrin in the cytosol. Protoporphyrinogen oxidase (aerobic) (EC 1.3.3.4), encoded by prmC.
- Fe2+ + Protoporphyrin -> 2 H+ + Protoheme in the cytosol. Ferrochelatase (EC 4.99.1.1), no gene assigned.
- 2 S-Adenosyl-L-methionine + Coproporphyrinogen III -> 2 CO2 + 2 5'-Deoxyadenosine + 2 L-Methionine + Protoporphyrinogen IX in the cytosol. Oxygen Independent coproporphyrinogen-III oxidase (EC 1.3.99.22), encoded by HMPREF0721_RS05550.
- L-Glutamate 1-semialdehyde <-> 5-Amino-4-oxopentanoate in the cytosol. Glutamate-1-semialdehyde aminotransferase (EC 5.4.3.8), encoded by hemL.
- 2 5-Amino-4-oxopentanoate -> H+ + 2 H2O + Porphobilinogen in the cytosol. Porphobilinogen synthase (EC 4.2.1.24), encoded by hemB.
- H2O + 4 Porphobilinogen -> Hydroxymethylbilane + 4 Ammonium in the cytosol. Hydroxymethylbilane synthase (EC 4.3.1.8), encoded by hemC.
- Hydroxymethylbilane -> H2O + Uroporphyrinogen III in the cytosol. Uroporphyrinogen-III synthase (EC 4.2.1.75), encoded by cobA.
- 2 S-Adenosyl-L-methionine + Uroporphyrinogen III -> 2 S-Adenosyl-L-homocysteine + Dihydrosirohydrochlorin + H+ in the cytosol. Uroporphyrinogen methyltransferase (EC 2.1.1.107), encoded by cobA or HMPREF0721_RS07280 or WP_006599260.1.
- Dihydrosirohydrochlorin + NAD+ -> H+ + NADH + Sirohydrochlorin in the cytosol. Sirohydrochlorin dehydrogenase (NAD) (EC 1.3.1.76), encoded by HMPREF0721_RS07280 or WP_006599260.1.
- Fe2+ + Sirohydrochlorin -> 3 H+ + Siroheme in the cytosol. Sirohydrochlorin ferrochelatase (EC 4.99.1.4), encoded by HMPREF0721_RS07280 or WP_006599260.1.
- Dihydrosirohydrochlorin + NAD+ -> H+ + NADH + Sirohydrochlorin 2 in the cytosol. SHCHD3, encoded by WP_006599260.1.
- 4 H+ + Uroporphyrinogen III -> 4 CO2 + Coproporphyrinogen III in the cytosol. Uroporphyrinogen decarboxylase (uroporphyrinogen III) (EC 4.1.1.37), no gene assigned.
- L-Glutamyl-tRNA(Glu) + H+ + NADPH -> L-Glutamate 1-semialdehyde + NADP+ + TRNA (Glu) in the cytosol. Glutamyl-tRNA reductase (EC 1.2.1.70), encoded by hemA.
- ATP + L-Glutamate + TRNA (Glu) -> AMP + L-Glutamyl-tRNA(Glu) + Diphosphate in the cytosol. Glutamyl-tRNA synthetase (EC 6.1.1.24), encoded by gltX.

Genes: thrC, mltG, thiC, WP_040640160.1, panD, WP_006597641.1, bioB, WP_006598754.1, WP_006597836.1, HMPREF0721_RS05550, HMPREF0721_RS01690, HMPREF0721_RS09870, WP_083798175.1, HMPREF0721_RS11100, HMPREF0721_RS02515, HMPREF0721_RS11095, HMPREF0721_RS04795, HMPREF0721_RS02360, WP_006598645.1, WP_083798123.1, ilvC, HMPREF0721_RS09115, HMPREF0721_RS09110, WP_006598867.1, HMPREF0721_RS02925, hemL, HMPREF0721_RS01860, mazG, hemA, gltX, WP_083798118.1, HMPREF0721_RS03740, thiM, hemC, thiD, HMPREF0721_RS10110, HMPREF0721_RS04685, sufU, HMPREF0721_RS10880, HMPREF0721_RS11525, ispG, HMPREF0721_RS07430, WP_006599131.1, ispD, HMPREF0721_RS03305, panB, HMPREF0721_RS01675, WP_050787007.1, HMPREF0721_RS05055, HMPREF0721_RS09135, WP_006598019.1, HMPREF0721_RS00845, nadC, serC, panC, HMPREF0721_RS03975, pdxA, HMPREF0721_RS10145, HMPREF0721_RS05255, hemB, coaBC, HMPREF0721_RS08935, prmC, coaD, nadA, HMPREF0721_RS09890, ribH, HMPREF0721_RS01685, WP_006597767.1, HMPREF0721_RS04260, HMPREF0721_RS09015, HMPREF0721_RS07280, WP_006599260.1, HMPREF0721_RS02545, thiI, HMPREF0721_RS09660, HMPREF0721_RS03470, cobA

Subsystem: Cofactor and Prosthetic Group Biosynthesis